L-tryptophan degradation V (side chain pathway) in Oribacterium sp. P6A1
Subsystem of Oribacterium_sp._P6A1_[OrispP6A1_FD]-draft (thh32/MiMiC2), a genome-scale metabolic model of Oribacterium sp. P6A1. It holds 19 reactions and 3 genes.

1. Ethanol:NAD+ oxidoreductase, EC 1.1.1.1
   NAD + Ethanol <=> H+ + NADH + Acetaldehyde  (cytosol)
   Genes: scaffold00002_304490_305689

2. Glycerol:NAD+ oxidoreductase, EC 1.1.1.1
   NAD + Glycerol <=> H+ + NADH + D-Glyceraldehyde  (cytosol)
   Genes: scaffold00002_304490_305689

3. Retinol:NAD+ oxidoreductase, EC 1.1.1.1
   NAD + Retinol <=> H+ + NADH + Retinal  (cytosol)
   Genes: scaffold00002_304490_305689

4. Propane-1,3-diol:NAD+ 1-oxidoreductase, EC 1.1.1.202
   H+ + NADH + Propanal <=> NAD + Optal  (cytosol)
   Genes: scaffold00002_304490_305689 or scaffold00005_174787_173747 or scaffold00017_24670_23612

5. Phenylethylalcohol:NAD+ oxidoreductase, EC 1.1.1.1
   NAD + 2-phenylethanol <=> H+ + NADH + alpha-Tolualdehyde  (cytosol)
   Genes: scaffold00002_304490_305689

6. 4-Hydroxyphenylethanol:NAD+ oxidoreductase, EC 1.1.1.1
   NAD + Tyrosol <=> H+ + NADH + 4-Hydroxyphenylacetaldehyde  (cytosol)
   Genes: scaffold00002_304490_305689

7. rxn03282, EC 1.1.1.1
   NAD + 5beta-Cholestane-3alpha,7alpha,26-triol <=> H+ + NADH + 3alpha,7alpha-Dihydroxy-5beta-cholestan-26-al  (cytosol)
   Genes: scaffold00002_304490_305689

8. 3,4-Dihydroxyphenylethyleneglycol:NAD+ oxidoreductase, EC 1.1.1.1
   NAD + 3,4-Dihydroxyphenylethyleneglycol <=> H+ + NADH + 3,4-Dihydroxymandelaldehyde  (cytosol)
   Genes: scaffold00002_304490_305689

9. 3-Methylbutanol:NAD(P) oxidoreductase, EC 1.1.1.1
   NAD + Isoamyl alcohol <=> H+ + NADH + 3-Methylbutanal  (cytosol)
   Genes: scaffold00002_304490_305689

10. 1-hydroxymethylnaphthalene:NAD+ oxidoreductase, EC 1.1.1.1
   NAD + 1-Naphthalenemethanol <=> H+ + NADH + 1-Naphthaldehyde  (cytosol)
   Genes: scaffold00002_304490_305689

11. (2-naphthyl)methanol:NAD+ oxidoreductase, EC 1.1.1.1
   NAD + (2-Naphthyl)methanol <=> H+ + NADH + 2-Naphthaldehyde  (cytosol)
   Genes: scaffold00002_304490_305689

12. Trichloroethanol:NAD+ oxidoreductase, EC 1.1.1.1
   H+ + NADH + Chloral hydrate => H2O + NAD + Trichloroethanol  (cytosol)
   Genes: scaffold00002_304490_305689

13. choline dehydrogenase, EC 1.1.1.1
   NAD + Choline => H+ + NADH + Betaine aldehyde  (cytosol)
   Genes: scaffold00002_304490_305689

14. rxn12191, EC 1.1.1.1
   NADP + Choline <=> H+ + NADPH + Betaine aldehyde  (cytosol)
   Genes: scaffold00002_304490_305689

15. alcophosphamide:NAD+ oxidoreductase, EC 1.1.1.1
   H+ + NADH + Aldophosphamide <=> NAD + Alcophosphamide  (cytosol)
   Genes: scaffold00002_304490_305689

16. 2-phenyl-1,3-propanediol monocarbamate:NAD+ oxidoreductase, EC 1.1.1.1
   NAD + 2-Phenyl-1,3-propanediol monocarbamate <=> H+ + NADH + 3-Carbamoyl-2-phenylpropionaldehyde  (cytosol)
   Genes: scaffold00002_304490_305689

17. 4-hydroxy-5-phenyltetrahydro-1,3-oxazin-2-one:NAD+ oxidoreductase, EC 1.1.1.1
   NAD + 4-Hydroxy-5-phenyltetrahydro-1,3-oxazin-2-one <=> H+ + NADH + 5-Phenyl-1,3-oxazinane-2,4-dione  (cytosol)
   Genes: scaffold00002_304490_305689

18. trans-3-Chloro-2-propene-1-ol:NAD+ oxidoreductase, EC 1.1.1.1
   NAD + trans-3-Chloro-2-propene-1-ol <=> H+ + NADH + 3-Chloroallyl aldehyde  (cytosol)
   Genes: scaffold00002_304490_305689

19. cis-3-Chloro-2-propene-1-ol:NAD+ oxidoreductase, EC 1.1.1.1
   NAD + cis-3-Chloro-2-propene-1-ol <=> H+ + NADH + cis-3-Chloroallyl aldehyde  (cytosol)
   Genes: scaffold00002_304490_305689